One subsystem of blankName (saracardoso/Metabolic_Models), a genome-scale metabolic model of Homo sapiens: 32 reactions and 15 genes.

reaction | equation | compartment | EC | gene rule | PMID
MAR02305 | H+ + malonyl-CoA + oleoyl-CoA → 3-oxo-11-cis-eicosenoyl-CoA + CO2 + CoA | cytosol | 2.3.1.199 | ELOVL5 or ELOVL1 or ELOVL4 or ELOVL3 or ELOVL7 or ELOVL6 or ELOVL2 | 10970790
MAR02307 | 3-oxo-11-cis-eicosenoyl-CoA + H+ + NADPH → 3(S)-hydroxy-11-cis-eicosenoyl-CoA + NADP+ | cytosol | 1.1.1.330 | HSD17B12 | 10970790
MAR02309 | 3(S)-hydroxy-11-cis-eicosenoyl-CoA → H2O + trans,cis-2,11-eicosadienoyl-CoA | cytosol | 4.2.1.134 | HACD3 or HIGD2A or HACD1 or HACD4 or HACD2 | 10970790
MAR02311 | H+ + NADPH + trans,cis-2,11-eicosadienoyl-CoA → (11Z)-eicosenoyl-CoA + NADP+ | cytosol | 1.3.1.93 | TECR or TECRL | 10970790
MAR02315 | (11Z)-eicosenoyl-CoA + H+ + malonyl-CoA → 3-oxo-13cis-docosenoyl-CoA + CO2 + CoA | cytosol | 2.3.1.199 | ELOVL5 or ELOVL1 or ELOVL4 or ELOVL3 or ELOVL7 or ELOVL6 or ELOVL2 | 10970790
MAR02317 | 3-oxo-13cis-docosenoyl-CoA + H+ + NADPH → 3(S)-hydroxy-13-cis-docosenoyl-CoA + NADP+ | cytosol | 1.1.1.330 | HSD17B12 | 10970790
MAR02319 | 3(S)-hydroxy-13-cis-docosenoyl-CoA → H2O + trans,cis-2,13-docosadienoyl-CoA | cytosol | 4.2.1.134 | HACD3 or HIGD2A or HACD1 or HACD4 or HACD2 | 10970790
MAR02321 | H+ + NADPH + trans,cis-2,13-docosadienoyl-CoA → (13Z)-docosenoyl-CoA + NADP+ | cytosol | 1.3.1.93 | TECR or TECRL | 10970790
MAR02324 | (13Z)-docosenoyl-CoA + H+ + malonyl-CoA → 3-oxo-cis-15-tetracosaenoyl-CoA + CO2 + CoA | cytosol | 2.3.1.199 | ELOVL5 or ELOVL1 or ELOVL4 or ELOVL3 or ELOVL7 or ELOVL6 or ELOVL2 | 10970790
MAR02326 | 3-oxo-cis-15-tetracosaenoyl-CoA + H+ + NADPH → 3(S)-hydroxy-cis-15-tetracosaenoyl-CoA + NADP+ | cytosol | 1.1.1.330 | HSD17B12 | 10970790
MAR02328 | 3(S)-hydroxy-cis-15-tetracosaenoyl-CoA → H2O + trans,cis-2,15-tetracosadienoyl-CoA | cytosol | 4.2.1.134 | HACD3 or HIGD2A or HACD1 or HACD4 or HACD2 | 10970790
MAR02330 | H+ + NADPH + trans,cis-2,15-tetracosadienoyl-CoA → (15Z)-tetracosenoyl-CoA + NADP+ | cytosol | 1.3.1.93 | TECR or TECRL | 10970790
MAR02332 | (15Z)-tetracosenoyl-CoA + H+ + malonyl-CoA → 3-oxo-hexacosenoyl-CoA + CO2 + CoA | cytosol | 2.3.1.199 | ELOVL5 or ELOVL1 or ELOVL4 or ELOVL3 or ELOVL7 or ELOVL6 or ELOVL2 | 10970790
MAR02334 | 3-oxo-hexacosenoyl-CoA + H+ + NADPH → 3(S)-hydroxy-hexacosenoyl-CoA + NADP+ | cytosol | 1.1.1.330 | HSD17B12 | 10970790
MAR02336 | 3(S)-hydroxy-hexacosenoyl-CoA → H2O + trans,cis-2,17-hexacosadienoyl-CoA | cytosol | 4.2.1.134 | HACD3 or HIGD2A or HACD1 or HACD4 or HACD2 | 10970790
MAR02338 | H+ + NADPH + trans,cis-2,17-hexacosadienoyl-CoA → hexacosenoyl-CoA + NADP+ | cytosol | 1.3.1.93 | TECR or TECRL | 10970790
MAR02342 | cis-vaccenoyl-CoA + H+ + malonyl-CoA → 3-oxo-13-cis-eicosenoyl-CoA + CO2 + CoA | cytosol | 2.3.1.199 | ELOVL5 or ELOVL1 or ELOVL4 or ELOVL3 or ELOVL7 or ELOVL6 or ELOVL2 | 10970790
MAR02343 | 3-oxo-13-cis-eicosenoyl-CoA + H+ + NADPH → 3(S)-hydroxy-13-cis-eicosenoyl-CoA + NADP+ | cytosol | 1.1.1.330 | HSD17B12 | 10970790
MAR02344 | 3(S)-hydroxy-13-cis-eicosenoyl-CoA → H2O + trans,cis-2,13-eicosadienoyl-CoA | cytosol | 4.2.1.134 | HACD3 or HIGD2A or HACD1 or HACD4 or HACD2 | 10970790
MAR02345 | H+ + NADPH + trans,cis-2,13-eicosadienoyl-CoA → (13Z)-eicosenoyl-CoA + NADP+ | cytosol | 1.3.1.93 | TECR or TECRL | 10970790
MAR02347 | (7Z)-octadecenoyl-CoA + H+ + malonyl-CoA → 3-oxo-9-cis-eicosenoyl-CoA + CO2 + CoA | cytosol | 2.3.1.199 | ELOVL5 or ELOVL1 or ELOVL4 or ELOVL3 or ELOVL7 or ELOVL6 or ELOVL2 | 10970790
MAR02348 | 3-oxo-9-cis-eicosenoyl-CoA + H+ + NADPH → 3(S)-hydroxy-9-cis-eicosenoyl-CoA + NADP+ | cytosol | 1.1.1.330 | HSD17B12 | 10970790
MAR02349 | 3(S)-hydroxy-9-cis-eicosenoyl-CoA → H2O + trans,cis-2,9-eicosadienoyl-CoA | cytosol | 4.2.1.134 | HACD3 or HIGD2A or HACD1 or HACD4 or HACD2 | 10970790
MAR02350 | H+ + NADPH + trans,cis-2,9-eicosadienoyl-CoA → 9-eicosenoyl-CoA + NADP+ | cytosol | 1.3.1.93 | TECR or TECRL | 10970790
MAR02353 | 9-eicosenoyl-CoA + H+ + malonyl-CoA → 3-oxo-11cis-docosenoyl-CoA + CO2 + CoA | cytosol | 2.3.1.199 | ELOVL5 or ELOVL1 or ELOVL4 or ELOVL3 or ELOVL7 or ELOVL6 or ELOVL2 | 10970790
MAR02354 | 3-oxo-11cis-docosenoyl-CoA + H+ + NADPH → 3(S)-hydroxy-11-cis-docosenoyl-CoA + NADP+ | cytosol | 1.1.1.330 | HSD17B12 | 10970790
MAR02355 | 3(S)-hydroxy-11-cis-docosenoyl-CoA → H2O + trans,cis-2,11-docosadienoyl-CoA | cytosol | 4.2.1.134 | HACD3 or HIGD2A or HACD1 or HACD4 or HACD2 | 10970790
MAR02356 | H+ + NADPH + trans,cis-2,11-docosadienoyl-CoA → (11Z)-docosenoyl-CoA + NADP+ | cytosol | 1.3.1.93 | TECR or TECRL | 10970790
MAR02361 | (6Z,9Z)-octadecadienoyl-CoA + H+ + malonyl-CoA → 3-oxo-eicosadienoyl-CoA + CO2 + CoA | cytosol | 2.3.1.199 | ELOVL5 or ELOVL1 or ELOVL4 or ELOVL3 or ELOVL7 or ELOVL6 or ELOVL2 | 10970790
MAR02362 | 3-oxo-eicosadienoyl-CoA + H+ + NADPH → 3(S)-hydroxy-3-oxo-eicosadienoyl-CoA + NADP+ | cytosol | 1.1.1.330 | HSD17B12 | 10970790
MAR02363 | 3(S)-hydroxy-3-oxo-eicosadienoyl-CoA → H2O + trans,cis-2,8,11-eicosatrienoyl-CoA | cytosol | 4.2.1.134 | HACD3 or HIGD2A or HACD1 or HACD4 or HACD2 | 10970790
MAR02364 | H+ + NADPH + trans,cis-2,8,11-eicosatrienoyl-CoA → (8Z,11Z)-eicosadienoyl-CoA + NADP+ | cytosol | 1.3.1.93 | TECR or TECRL | 10970790

Genes: ELOVL5, ELOVL1, ELOVL4, ELOVL3, ELOVL7, ELOVL6, ELOVL2, HSD17B12, HACD3, HIGD2A, HACD1, HACD4, HACD2, TECR, TECRL

Subsystem: Fatty acid biosynthesis (unsaturated)